De Novo Triacylglycerol Biosynthesis TG(14:1(9Z)/20:3(8Z,11Z,14Z)/18:4(6Z,9Z,12Z,15Z)) (SMP0032582, PW033482)

Organism: Homo sapiens
Category: Metabolite Pathway / Metabolic

Summary:
A triglyceride (TG, triacylglycerol, TAG, or triacylglyceride) is an ester derived from glycerol and three fatty acids. Triglycerides are the main constituents of body fat in humans and other animals, as well as vegetable fat. They are also present in the blood to enable the bidirectional transference of adipose fat and blood glucose from the liver, and are a major component of human skin oils. (Wikipedia) De novo biosynthesis of triglycerides is also known as the phosphatidic acid pathway, and it is mainly associated with the liver and adipose tissue. All membrane-localized enzymes are coloured dark green in the image. First, dihydroxyacetone phosphate (or glycerone phosphate) from glycolysis is used by the cytosolic enzyme glycerol-3-phosphate dehydrogenase [NAD(+)] to synthesize sn-glycerol 3-phosphate. Second, the mitochondrial outer membrane enzyme glycerol-3-phosphate acyltransferase esterifies an acyl-group to the sn-1 position of sn-glycerol 3-phosphate to form 1-acyl-sn-glycerol 3-phosphate (lysophosphatidic acid or LPA). The next three steps are localized to the endoplasmic reticulum membrane. The enzyme 1-acyl-sn-glycerol-3-phosphate acyltransferase converts LPA into phosphatidic acid (1,2-diacyl-sn-glycerol 3-phosphate) by esterifying an acyl-group to the sn-2 position of the glycerol backbone. Next, magnesium-dependent phosphatidate phosphatase catalyzes the conversion of phosphatidic acid into diacylglycerol. Last, the enzyme diacylglycerol O-acyltransferase synthesizes triacylglycerol from diacylglycerol and a fatty acyl-CoA.

Reactions:
1. NADH + Dihydroxyacetone phosphate + Hydrogen Ion => NAD + Glycerol 3-phosphate; enzyme: Glycerol-3-phosphate dehydrogenase [NAD(+)], cytoplasmic (GPD1)
2. Myristoleoyl-CoA + Glycerol 3-phosphate => Coenzyme A + LPA(14:1(9Z)/0:0); enzyme: Glycerol-3-phosphate acyltransferase 1, mitochondrial (GPAM)
3. Dihomo-gamma-Linolenoyl-CoA + LPA(14:1(9Z)/0:0) => Coenzyme A + PA(14:1(9Z)/20:3(8Z,11Z,14Z)); enzyme: 1-acyl-sn-glycerol-3-phosphate acyltransferase alpha (AGPAT1)
4. PA(14:1(9Z)/20:3(8Z,11Z,14Z)) + Water => DG(14:1(9Z)/20:3(8Z,11Z,14Z)/0:0) + Phosphate; enzyme: Phosphatidate phosphatase LPIN1 (LPIN1)
5. DG(14:1(9Z)/20:3(8Z,11Z,14Z)/0:0) + Stearidonoyl-CoA => Coenzyme A + TG(14:1(9Z)/20:3(8Z,11Z,14Z)/18:4(6Z,9Z,12Z,15Z)); enzyme: Diacylglycerol O-acyltransferase 1 (DGAT1)

Linked pathways:
Glycolysis via Dihydroxyacetone phosphate

Proteins:
Glycerol-3-phosphate acyltransferase 1, mitochondrial (GPAM, Q9HCL2); Glycerol-3-phosphate dehydrogenase [NAD(+)], cytoplasmic (GPD1, P21695); 1-acyl-sn-glycerol-3-phosphate acyltransferase alpha (AGPAT1, Q99943); Diacylglycerol O-acyltransferase 1 (DGAT1, O75907); Phosphatidate phosphatase LPIN1 (LPIN1, Q14693)

Metabolites:
Coenzyme A; DG(14:1(9Z)/20:3(8Z,11Z,14Z)/0:0); Dihomo-gamma-Linolenoyl-CoA; Dihydroxyacetone phosphate; Glycerol 3-phosphate; Hydrogen Ion; LPA(14:1(9Z)/0:0); Myristoleoyl-CoA; NAD; NADH; PA(14:1(9Z)/20:3(8Z,11Z,14Z)); Phosphate; Stearidonoyl-CoA; TG(14:1(9Z)/20:3(8Z,11Z,14Z)/18:4(6Z,9Z,12Z,15Z)); Water

References:
PMID 18238778, PMID 21873652, PMID 16214399, PMID 8944226, PMID 24549054, PMID 7772607, PMID 14702039, PMID 17974005